# Nucleotide metabolism - Acetobacter pasteurianus IFO 3283-22
KEGG pathway apq01232
Organism: Acetobacter pasteurianus IFO 3283-22 (Prokaryotes > Bacteria > Alphaproteobacteria > Acetobacter)
Projected from a reference pathway through KEGG orthologs, so not all of it need apply to this organism.
Class: Pathway map

Deoxyribonucleotide biosynthesis, ADP/GDP/CDP/UDP => dATP/dGTP/dCTP/dUTP (module M00053, complete in this genome)
(1) ADP => dADP. dADP + Thioredoxin disulfide + H2O <=> Thioredoxin + ADP (R02017, EC 1.17.4.1). Catalysed by ribonucleoside-diphosphate reductase alpha chain: APA22_02280, APA22_10600; ribonucleoside-diphosphate reductase beta chain: APA22_10610.
(2) dADP <=> dATP. ATP + dADP <=> ADP + dATP (R01137, EC 2.7.4.6). Catalysed by nucleoside-diphosphate kinase: APA22_19610.
(3) New starting compound: GDP => dGDP. dGDP + Thioredoxin disulfide + H2O <=> GDP + Thioredoxin (R02019, EC 1.17.4.1). Catalysed by ribonucleoside-diphosphate reductase alpha chain: APA22_02280, APA22_10600; ribonucleoside-diphosphate reductase beta chain: APA22_10610.
(4) dGDP <=> dGTP. ATP + dGDP <=> ADP + dGTP (R01857, EC 2.7.4.6). Catalysed by nucleoside-diphosphate kinase: APA22_19610.
(5) New starting compound: CDP => dCDP. dCDP + Thioredoxin disulfide + H2O <=> Thioredoxin + CDP (R02024, EC 1.17.4.1). Catalysed by ribonucleoside-diphosphate reductase alpha chain: APA22_02280, APA22_10600; ribonucleoside-diphosphate reductase beta chain: APA22_10610.
(6) dCDP <=> dCTP. ATP + dCDP <=> ADP + dCTP (R02326, EC 2.7.4.6). Catalysed by nucleoside-diphosphate kinase: APA22_19610.
(7) New starting compound: UDP <=> dUDP. dUDP + Thioredoxin disulfide + H2O <=> Thioredoxin + UDP (R02018, EC 1.17.4.1). Catalysed by ribonucleoside-diphosphate reductase alpha chain: APA22_02280, APA22_10600; ribonucleoside-diphosphate reductase beta chain: APA22_10610.
(8) dUDP <=> dUTP. ATP + dUDP <=> ADP + dUTP (R02331, EC 2.7.4.6). Catalysed by nucleoside-diphosphate kinase: APA22_19610.

Pyrimidine deoxyribonucleotide biosynthesis, UDP => dTTP (module M00938, complete in this genome)
(1) UDP <=> dUDP. Reaction R02018 (APA22_02280, APA22_10600, APA22_10610), as in step 7 of module M00053.
(2) dUDP <=> dUTP. Reaction R02331 (APA22_19610), as in step 8 of module M00053.
(3) dUTP => dUMP. dUTP + H2O <=> dUMP + Diphosphate (R02100, EC 3.6.1.23). Catalysed by dUTP diphosphatase: APA22_12370.
(4) dUMP => dTMP. 5,10-Methylenetetrahydrofolate + dUMP + NADPH + H+ <=> Tetrahydrofolate + dTMP + NADP+ (R06613, EC 2.1.1.148). Catalysed by thymidylate synthase (FAD): APA22_24920.
(5) dTMP => dTDP. ATP + dTMP <=> ADP + dTDP (R02094, EC 2.7.4.9). Catalysed by dTMP kinase: APA22_11450.
(6) dTDP <=> dTTP. ATP + dTDP <=> ADP + dTTP (R02093, EC 2.7.4.6). Catalysed by nucleoside-diphosphate kinase: APA22_19610.

Guanine ribonucleotide biosynthesis, IMP => GDP,GTP (module M00050, complete in this genome)
(1) IMP => Xanthosine 5'-phosphate. IMP + NAD+ + H2O <=> Xanthosine 5'-phosphate + NADH + H+ (R01130, EC 1.1.1.205). Catalysed by IMP dehydrogenase: APA22_15080.
(2) Xanthosine 5'-phosphate => GMP. ATP + Xanthosine 5'-phosphate + Ammonia <=> AMP + Diphosphate + GMP (R01230, EC 6.3.5.2). Catalysed by GMP synthase (glutamine-hydrolysing): APA22_22710. Alternatively: ATP + Xanthosine 5'-phosphate + L-Glutamine + H2O <=> AMP + Diphosphate + GMP + L-Glutamate (R01231, EC 6.3.5.2). Catalysed by GMP synthase (glutamine-hydrolysing): APA22_22710.
(3) GMP <=> GDP. ATP + GMP <=> ADP + GDP (R00332, EC 2.7.4.8). Catalysed by guanylate kinase: APA22_06880.
(4) GDP <=> GTP. ATP + GDP <=> ADP + GTP (R00330, EC 2.7.4.6). Catalysed by nucleoside-diphosphate kinase: APA22_19610.

Pyrimidine ribonucleotide biosynthesis, UMP => UDP/UTP,CDP/CTP (module M00052, complete in this genome)
(1) UMP <=> UDP. ATP + UMP <=> ADP + UDP (R00158, EC 2.7.4.22). Catalysed by uridylate kinase: APA22_06500.
(2) UDP <=> UTP. ATP + UDP <=> ADP + UTP (R00156, EC 2.7.4.6). Catalysed by nucleoside-diphosphate kinase: APA22_19610.
(3) UTP => CTP. ATP + UTP + Ammonia <=> ADP + Orthophosphate + CTP (R00571, EC 6.3.4.2). Catalysed by CTP synthase: APA22_12270. Alternatively: ATP + UTP + L-Glutamine + H2O <=> ADP + Orthophosphate + CTP + L-Glutamate (R00573, EC 6.3.4.2). Catalysed by CTP synthase: APA22_12270.
(4) CTP <=> CDP. ATP + CDP <=> ADP + CTP (R00570, EC 2.7.4.6). Catalysed by nucleoside-diphosphate kinase: APA22_19610.

Adenine ribonucleotide biosynthesis, IMP => ADP,ATP (module M00049, complete in this genome)
(1) IMP => N6-(1,2-Dicarboxyethyl)-AMP. GTP + IMP + L-Aspartate <=> GDP + Orthophosphate + N6-(1,2-Dicarboxyethyl)-AMP (R01135, EC 6.3.4.4). Catalysed by adenylosuccinate synthase: APA22_03160.
(2) N6-(1,2-Dicarboxyethyl)-AMP => AMP. N6-(1,2-Dicarboxyethyl)-AMP <=> Fumarate + AMP (R01083, EC 4.3.2.2). Catalysed by adenylosuccinate lyase: APA22_12070.
(3) AMP <=> ADP. ATP + AMP <=> 2 ADP (R00127, EC 2.7.4.3). Catalysed by adenylate kinase: APA22_09520.
(4) ADP <=> ATP. ATP + NDP <=> ADP + Nucleoside triphosphate (R00331, EC 2.7.4.6). Catalysed by nucleoside-diphosphate kinase: APA22_19610.

Guanine ribonucleotide degradation, GMP => Urate (module M00959, complete in this genome)
(1) GMP => Guanosine. GMP + H2O <=> Guanosine + Orthophosphate (R01227, EC 3.1.3.-). Catalysed by GMP/IMP 5'-nucleotidase: APA22_24010.
(2) Guanosine <=> Guanine. Guanosine + Orthophosphate <=> Guanine + alpha-D-Ribose 1-phosphate (R02147, EC 2.4.2.1). Catalysed by purine-nucleoside/S-methyl-5'-thioadenosine phosphorylase / adenosine deaminase: APA22_23010.
(3) Guanine => Xanthine. Guanine + H2O <=> Xanthine + Ammonia (R01676, EC 3.5.4.3). Catalysed by guanine deaminase: APA22_12970.
(4) Xanthine => Urate. Xanthine + NAD+ + H2O <=> Urate + NADH + H+ (R02103, EC 1.17.1.4). Catalysed by xanthine dehydrogenase small subunit: xdhA (APA22_12900); xanthine dehydrogenase large subunit: xdhB (APA22_12890).

Adenine ribonucleotide degradation, AMP => Urate (module M00958, partly present)
(1) AMP => IMP. Reaction R00181. No gene is listed for this step.
(2) IMP => Inosine. IMP + H2O <=> Inosine + Orthophosphate (R01126, EC 3.1.3.-). Catalysed by GMP/IMP 5'-nucleotidase: APA22_24010.
(3) From the substrate of step 1: AMP => Adenosine. Reaction R00183. No gene is listed for this step.
(4) Adenosine => Inosine. Adenosine + H2O <=> Inosine + Ammonia (R01560, EC 3.5.4.4). Catalysed by purine-nucleoside/S-methyl-5'-thioadenosine phosphorylase / adenosine deaminase: APA22_23010.
(5) Inosine <=> Hypoxanthine. Inosine + Orthophosphate <=> Hypoxanthine + alpha-D-Ribose 1-phosphate (R01863, EC 2.4.2.1). Catalysed by purine-nucleoside/S-methyl-5'-thioadenosine phosphorylase / adenosine deaminase: APA22_23010.
(6) Hypoxanthine => Xanthine. Hypoxanthine + NAD+ + H2O <=> Xanthine + NADH + H+ (R01768, EC 1.17.1.4). Catalysed by xanthine dehydrogenase small subunit: xdhA; xanthine dehydrogenase large subunit: xdhB.
(7) Xanthine => Urate. Reaction R02103 (xdhA, xdhB), as in step 4 of module M00959.

Further reactions
* Adenine <=> AMP. AMP + Diphosphate <=> Adenine + 5-Phospho-alpha-D-ribose 1-diphosphate (R00190, EC 2.4.2.7). Catalysed by adenine phosphoribosyltransferase: APA22_00820.
* dGTP => Deoxyguanosine. dGTP + H2O <=> Deoxyguanosine + Triphosphate (R01856, EC 3.1.5.1). Catalysed by dGTPase: APA22_21190.
* Guanine => GMP. GMP + Diphosphate <=> Guanine + 5-Phospho-alpha-D-ribose 1-diphosphate (R01229, EC 2.4.2.22). Catalysed by xanthine phosphoribosyltransferase: APA22_17640.
* dGMP <=> dGDP. ATP + dGMP <=> ADP + dGDP (R02090, EC 2.7.4.8). Catalysed by guanylate kinase: APA22_06880.
* Uracil => UMP. UMP + Diphosphate <=> Uracil + 5-Phospho-alpha-D-ribose 1-diphosphate (R00966, EC 2.4.2.9). Catalysed by uracil phosphoribosyltransferase: APA22_17660.
* CMP <=> CDP. ATP + CMP <=> ADP + CDP (R00512, EC 2.7.4.25). Catalysed by CMP/dCMP kinase: APA22_00590.
* dUMP => dUDP. ATP + dUMP <=> ADP + dUDP (R02098, EC 2.7.4.9). Catalysed by dTMP kinase: APA22_11450.
* dCMP <=> dCDP. ATP + dCMP <=> ADP + dCDP (R01665, EC 2.7.4.25). Catalysed by CMP/dCMP kinase: APA22_00590.
* dCTP => dUTP. dCTP + H2O <=> dUTP + Ammonia (R02325, EC 3.5.4.13). Catalysed by dCTP deaminase: APA22_03890.
* dTTP => dTMP. dTTP + H2O <=> dTMP + Diphosphate (R11323, EC 3.6.1.9, 3.6.1.-). Catalysed by nucleoside triphosphate diphosphatase: mazG (APA22_03320); nucleoside triphosphate pyrophosphatase: maf (APA22_19910), maf (APA22_26800).
* Adenosine <=> Adenine. Adenosine + Orthophosphate <=> Adenine + alpha-D-Ribose 1-phosphate (R01561, EC 2.4.2.1). Catalysed by purine-nucleoside/S-methyl-5'-thioadenosine phosphorylase / adenosine deaminase: APA22_23010.
* Xanthine => Xanthosine 5'-phosphate. Xanthosine 5'-phosphate + Diphosphate <=> Xanthine + 5-Phospho-alpha-D-ribose 1-diphosphate (R02142, EC 2.4.2.22). Catalysed by xanthine phosphoribosyltransferase: APA22_17640.
* ATP => AMP. ATP + H2O <=> AMP + Diphosphate (R00087, EC 3.6.1.9). Catalysed by nucleoside triphosphate diphosphatase: mazG.
* GTP => GMP. GTP + H2O <=> GMP + Diphosphate (R00426, EC 3.6.1.9). Catalysed by nucleoside triphosphate diphosphatase: mazG.
* UTP => UMP. UTP + H2O <=> UMP + Diphosphate (R00662, EC 3.6.1.9, 3.6.1.-). Catalysed by nucleoside triphosphate diphosphatase: mazG; nucleoside triphosphate pyrophosphatase: maf.
* CTP => CMP. CTP + H2O <=> CMP + Diphosphate (R00515, EC 3.6.1.9, 3.6.1.-). Catalysed by nucleoside triphosphate diphosphatase: mazG; nucleoside triphosphate pyrophosphatase: maf.
* XTP => Xanthosine 5'-phosphate. XTP + H2O <=> Xanthosine 5'-phosphate + Diphosphate (R02720, EC 3.6.1.66). Catalysed by XTP/dITP diphosphohydrolase: APA22_00620.
* dIDP <=> dITP. ATP + dIDP <=> ADP + dITP (R03530, EC 2.7.4.6). Catalysed by nucleoside-diphosphate kinase: APA22_19610.
* dITP => 2'-Deoxyinosine 5'-phosphate. dITP + H2O <=> 2'-Deoxyinosine 5'-phosphate + Diphosphate (R03531, EC 3.6.1.66). Catalysed by XTP/dITP diphosphohydrolase: APA22_00620.
* IDP <=> ITP. ATP + IDP <=> ADP + ITP (R00722, EC 2.7.4.6). Catalysed by nucleoside-diphosphate kinase: APA22_19610.
* dAMP <=> dADP. ATP + dAMP <=> ADP + dADP (R01547, EC 2.7.4.3). Catalysed by adenylate kinase: APA22_09520.

Modules complete in this genome
* Adenine ribonucleotide biosynthesis, IMP => ADP,ATP (M00049)
* Guanine ribonucleotide biosynthesis, IMP => GDP,GTP (M00050)
* Pyrimidine ribonucleotide biosynthesis, UMP => UDP/UTP,CDP/CTP (M00052)
* Deoxyribonucleotide biosynthesis, ADP/GDP/CDP/UDP => dATP/dGTP/dCTP/dUTP (M00053)
* Pyrimidine deoxyribonucleotide biosynthesis, UDP => dTTP (M00938)
* Guanine ribonucleotide degradation, GMP => Urate (M00959)
